AGORA2 Helicobacter pylori R32b: Vitamin B12 metabolism
Organism: Helicobacter pylori R32b
10 reactions and 1 gene.
Reactions are grouped by the subsystem they have in other AGORA2 strains.

reaction | equation | compartment | EC | gene rule | PMID
Cobinamide adenyltransferase | ATP + Cobinamide + proton ⇌ Adenosyl cobinamide + triphosphate(5-) | cytoplasm | 2.5.1.17 | - | -
Adenosyl cobinamide kinase | Adenosyl cobinamide + ATP → Adenosyl cobinamide phosphate + ADP + proton | cytoplasm | 2.7.1.156 | - | -
Adenosyl cobinamide phosphate guanyltransferase | Adenosyl cobinamide phosphate + GTP + proton → Adenosine-GDP-cobinamide + Diphosphate | cytoplasm | 2.7.1.156 | - | -
Adenosylcobalamin 5-phosphate synthase | Adenosine-GDP-cobinamide + N1-(alpha-D-ribosyl)-5,6-dimethylbenzimidazole → Adenosylcobalamin + GMP + proton | cytoplasm | 3.1.3.73 | - | -
Oxygen Independent coproporphyrinogen-III oxidase | 2 S-Adenosyl-L-methionine + Coproporphyrinogen III → 2 Carbon dioxide + 2 5-Deoxyadenosine + 2 L-methionine + Protoporphyrinogen IX | cytoplasm | 1.3.99.22 | OUG_RS04350 | -
protoporphyrinogen oxidase (anaerobic) | 3 Fumarate + Protoporphyrinogen IX → Protoporphyrin + 3 Succinate | cytoplasm | 1.3.3.4 | - | -
alpha-ribazole 5-phosphate phosphatase | N1-(5-Phospho-alpha-D-ribosyl)-5,6-dimethylbenzimidazole + Water → hydrogenphosphate + N1-(alpha-D-ribosyl)-5,6-dimethylbenzimidazole | cytoplasm | 3.1.3.- | - | -
uroporphyrinogen methyltransferase | 2 S-Adenosyl-L-methionine + Uroporphyrinogen III → 2 S-Adenosyl-L-homocysteine + dihydrosirohydrochlorin + proton | cytoplasm | 2.1.1.107 | - | -
sirohydrochlorin dehydrogenase (NAD) | dihydrosirohydrochlorin + Nicotinamide adenine dinucleotide → proton + Nicotinamide adenine dinucleotide - reduced + sirohydrochlorin | cytoplasm | 1.3.1.76, 2.1.1.107 | - | -
sirohydrochlorin ferrochelatase | Fe2+ + sirohydrochlorin → 3 proton + Siroheme | cytoplasm | 2.1.1.107, 1.3.1.76, 4.99.1.4 | - | -